# Metabolic pathways - Streptomyces cinnabarinus (part 5 of 9)
KEGG pathway scir01100
Organism: Streptomyces cinnabarinus (Prokaryotes > Bacteria > Actinomycetota > Streptomyces)
Genes are placed on KEGG's reference pathway by orthology. The organism may not use every step.

Molybdenum cofactor biosynthesis, GTP => molybdenum cofactor (module M00880, partly present):
(5) Adenylated molybdopterin <=> Molybdoenzyme molybdenum cofactor. Adenylated molybdopterin + Molybdate <=> Molybdoenzyme molybdenum cofactor + AMP + H2O (R09735, EC 2.10.1.1). Catalysed by molybdopterin molybdotransferase: STRCI_003555, STRCI_004240.

Adenine ribonucleotide degradation, AMP => Urate (module M00958, partly present):
(1) AMP <=> IMP. Reaction R00181. No gene is listed for this step.
(2) IMP <=> Inosine. IMP + H2O <=> Inosine + Orthophosphate (R01126, EC 3.1.3.5). Catalysed by 5'-nucleotidase: STRCI_003872; 5'-nucleotidase: STRCI_003207.
(3) From the substrate of step 1: AMP <=> Adenosine. AMP + H2O <=> Adenosine + Orthophosphate (R00183, EC 3.1.3.5). Catalysed by 5'-nucleotidase: STRCI_003872; 5'-nucleotidase: STRCI_003207.
(4) Adenosine <=> Inosine. Adenosine + H2O <=> Inosine + Ammonia (R01560, EC 3.5.4.4). Catalysed by adenosine deaminase: STRCI_000438, STRCI_004822, STRCI_005073; purine-nucleoside/S-methyl-5'-thioadenosine phosphorylase / adenosine deaminase: pgeF (STRCI_002289).
(5) Inosine <=> Hypoxanthine. Inosine + Orthophosphate <=> Hypoxanthine + alpha-D-Ribose 1-phosphate (R01863, EC 2.4.2.1). Catalysed by purine-nucleoside phosphorylase: STRCI_005100; purine-nucleoside/S-methyl-5'-thioadenosine phosphorylase / adenosine deaminase: pgeF.
(6) Hypoxanthine <=> Xanthine. Reaction R01768 or R01769. No gene is listed for this step.
(7) Xanthine <=> Urate. Reaction R02103 or R02107. No gene is listed for this step.

Ergothioneine biosynthesis, bacteria, histidine => ergothioneine (module M01062, partly present):
(1) L-Glutamate + L-Cysteine <=> gamma-L-Glutamyl-L-cysteine. ATP + L-Glutamate + L-Cysteine <=> ADP + Orthophosphate + gamma-L-Glutamyl-L-cysteine (R00894, EC 6.3.2.2). Catalysed by glutamate---cysteine ligase: egtA (STRCI_007145); glutamate---cysteine ligase / carboxylate-amine ligase: STRCI_000368.
(2) New starting compound: L-Histidine <=> Hercynine. L-Histidine + 3 S-Adenosyl-L-methionine + H+ <=> Hercynine + 3 S-Adenosyl-L-homocysteine (R01169, EC 2.1.1.44). Catalysed by L-histidine Nalpha-methyltransferase: egtD (STRCI_007142).
(3) gamma-L-Glutamyl-L-cysteine + Hercynine <=> gamma-L-Glutamyl-S-(hercyn-2-yl)-L-cysteine S-oxide. Hercynine + gamma-L-Glutamyl-L-cysteine + Oxygen <=> gamma-L-Glutamyl-S-(hercyn-2-yl)-L-cysteine S-oxide + H2O (R11013, EC 1.14.99.50). Catalysed by gamma-glutamyl hercynylcysteine S-oxide synthase: egtB (STRCI_007144).
(4) gamma-L-Glutamyl-S-(hercyn-2-yl)-L-cysteine S-oxide <=> S-(Hercyn-2-yl)-L-cysteine S-oxide. gamma-L-Glutamyl-S-(hercyn-2-yl)-L-cysteine S-oxide + H2O <=> S-(Hercyn-2-yl)-L-cysteine S-oxide + L-Glutamate (R11021, EC 3.5.1.118). Catalysed by gamma-glutamyl hercynylcysteine S-oxide hydrolase: egtC (STRCI_007143).
(5) S-(Hercyn-2-yl)-L-cysteine S-oxide <=> Ergothioneine. Reaction R11023. No gene is listed for this step.

Phenylalanine biosynthesis, chorismate => phenylpyruvate => phenylalanine (module M00024, partly present):
(1) Chorismate <=> Prephenate (R01715, EC 5.4.99.5). Catalysed by chorismate mutase: STRCI_002205; chorismate mutase: STRCI_004935; chorismate mutase: aroH (STRCI_001861).
(2) Prephenate <=> Phenylpyruvate. Prephenate <=> Phenylpyruvate + H2O + CO2 (R01373, EC 4.2.1.51). Catalysed by prephenate dehydratase: pheA (STRCI_004084).
(3) Phenylpyruvate <=> L-Phenylalanine. L-Phenylalanine + 2-Oxoglutarate <=> Phenylpyruvate + L-Glutamate (R00694, EC 2.6.1.1, 2.6.1.9). Catalysed by aspartate aminotransferase: STRCI_004823; histidinol-phosphate aminotransferase: cobC, STRCI_002260, hisC.

Methionine degradation (module M00035, partly present):
(1) L-Methionine <=> S-Adenosyl-L-methionine. Orthophosphate + Diphosphate + S-Adenosyl-L-methionine <=> ATP + L-Methionine + H2O (R00177, EC 2.5.1.6). Catalysed by S-adenosylmethionine synthetase: metK (STRCI_001522).
(2) S-Adenosyl-L-methionine <=> S-Adenosyl-L-homocysteine. Reaction R04858. No gene is listed for this step.
(3) S-Adenosyl-L-homocysteine <=> L-Homocysteine. S-Adenosyl-L-homocysteine + H2O <=> Adenosine + L-Homocysteine (R00192, EC 3.13.2.1). Catalysed by adenosylhomocysteinase: ahcY (STRCI_003374).
(4) L-Serine + L-Homocysteine <=> L-Cystathionine. Reaction R01290 (STRCI_003440), as in step 1 of module M00338.

C1-unit interconversion, prokaryotes (module M00140, partly present):
(1) Tetrahydrofolate <=> 5,10-Methylenetetrahydrofolate. Reaction R00945 (STRCI_004998, STRCI_005524, STRCI_005638, STRCI_008017), as in step 4 of module M00975.
(2) 5,10-Methylenetetrahydrofolate <=> 5,10-Methenyltetrahydrofolate. 5,10-Methylenetetrahydrofolate + NADP+ <=> 5,10-Methenyltetrahydrofolate + NADPH (R01220, EC 1.5.1.5). Catalysed by methylenetetrahydrofolate dehydrogenase (NADP+) / methenyltetrahydrofolate cyclohydrolase: STRCI_004977.
(3) 5,10-Methenyltetrahydrofolate <=> 10-Formyltetrahydrofolate. 5,10-Methenyltetrahydrofolate + H2O <=> 10-Formyltetrahydrofolate + H+ (R01655, EC 3.5.4.9). Catalysed by methylenetetrahydrofolate dehydrogenase (NADP+) / methenyltetrahydrofolate cyclohydrolase: STRCI_004977.
(4) 10-Formyltetrahydrofolate <=> Tetrahydrofolate. Reaction R00943. No gene is listed for this step.

Histidine degradation, histidine => N-formiminoglutamate => glutamate (module M00045, partly present):
(1) L-Histidine <=> Urocanate. L-Histidine <=> Urocanate + Ammonia (R01168, EC 4.3.1.3). Catalysed by histidine ammonia-lyase: STRCI_003436, hutH (STRCI_005118).
(2) Urocanate <=> 4-Imidazolone-5-propanoate. 4-Imidazolone-5-propanoate <=> Urocanate + H2O (R02914, EC 4.2.1.49). Catalysed by urocanate hydratase: STRCI_003428.
(3) 4-Imidazolone-5-propanoate <=> N-Formimino-L-glutamate. 4-Imidazolone-5-propanoate + H2O <=> N-Formimino-L-glutamate (R02288, EC 3.5.2.7). Catalysed by imidazolonepropionase: hutI (STRCI_003425).
(4) N-Formimino-L-glutamate <=> N-Formyl-L-glutamate. Reaction R02286. No gene is listed for this step.
(5) N-Formyl-L-glutamate <=> L-Glutamate. Reaction R00525. No gene is listed for this step.

Propanoyl-CoA metabolism, propanoyl-CoA => succinyl-CoA (module M00741, partly present):
(1) Propanoyl-CoA <=> (S)-Methylmalonyl-CoA. ATP + Propanoyl-CoA + HCO3- <=> ADP + Orthophosphate + (S)-Methylmalonyl-CoA (R01859, EC 6.4.1.3). Catalysed by acetyl-CoA/propionyl-CoA/long-chain acyl-CoA carboxylase, biotin carboxylase, biotin carboxyl carrier protein: STRCI_005107; propionyl-CoA/long-chain acyl-CoA carboxylase carboxyl transferase subunit: STRCI_005112; acyl-CoA carboxylase epsilon subunit: STRCI_005111.
(2) (S)-Methylmalonyl-CoA <=> (R)-Methylmalonyl-CoA. (R)-Methylmalonyl-CoA <=> (S)-Methylmalonyl-CoA (R02765, EC 5.1.99.1). Catalysed by methylmalonyl-CoA/ethylmalonyl-CoA epimerase: mce (STRCI_005554).
(3) (R)-Methylmalonyl-CoA <=> Succinyl-CoA (R00833, EC 5.4.99.2). Catalysed by methylmalonyl-CoA mutase, N-terminal domain: STRCI_005041, STRCI_007912.

Dihydrokalafungin biosynthesis, octaketide => dihydrokalafungin (module M00779, partly present):
(1) Octaketide bicyclic intermediate <=> (S)-Chiral alcohol. Reaction R09306. No gene is listed for this step.
(2) (S)-Chiral alcohol <=> (S)-Hemiketal. Reaction R09307. No gene is listed for this step.
(3) (S)-Hemiketal <=> (S)-DNPA. Reaction R09308. No gene is listed for this step.
(4) (S)-DNPA <=> 6-Deoxydihydrokalafungin (R06695). Catalysed by enoyl reductase: STRCI_005208; enoyl reductase: STRCI_006087.
(5) 6-Deoxydihydrokalafungin => Dihydrokalafungin. 6-Deoxydihydrokalafungin + Reduced FMN + Oxygen <=> Dihydrokalafungin + FMN + H2O (R09314, EC 1.14.14.-). Catalysed by two-component flavin-dependent monooxygenase: STRCI_002418, STRCI_006094. Then: Reduced FMN + NAD+ <=> FMN + NADH + H+ (R05705, EC 1.5.1.-). Catalysed by flavin reductase ActVB: STRCI_002417. Then: 6-Deoxydihydrokalafungin + Oxygen <=> Dihydrokalafungin + H2O (R06696). No gene is listed for this reaction.

Isoleucine biosynthesis, pyruvate => 2-oxobutanoate (module M00535, partly present):
(1) Pyruvate <=> (R)-2-Methylmalate. Reaction R07399. No gene is listed for this step.
(2) (R)-2-Methylmalate <=> 2-Methylmaleate. (R)-2-Methylmalate <=> 2-Methylmaleate + H2O (R03896, EC 4.2.1.35). Catalysed by 3-isopropylmalate/(R)-2-methylmalate dehydratase large subunit: leuC; 3-isopropylmalate/(R)-2-methylmalate dehydratase small subunit: leuD.
(3) 2-Methylmaleate <=> D-erythro-3-Methylmalate. 2-Methylmaleate + H2O <=> D-erythro-3-Methylmalate (R03898, EC 4.2.1.35). Catalysed by 3-isopropylmalate/(R)-2-methylmalate dehydratase large subunit: leuC; 3-isopropylmalate/(R)-2-methylmalate dehydratase small subunit: leuD.
(4) D-erythro-3-Methylmalate <=> 2-Oxobutanoate. 2-Oxobutanoate + CO2 + NADH + H+ <=> D-erythro-3-Methylmalate + NAD+ (R00994, EC 1.1.1.85). Catalysed by 3-isopropylmalate dehydrogenase: STRCI_005701.

Thiamine salvage pathway, HMP/HET => TMP (module M00899, partly present):
(1) 5-(2-Hydroxyethyl)-4-methylthiazole <=> 4-Methyl-5-(2-phosphooxyethyl)thiazole. Reaction R04448. No gene is listed for this step.
(2) New starting compound: 4-Amino-5-hydroxymethyl-2-methylpyrimidine <=> 4-Amino-2-methyl-5-(phosphooxymethyl)pyrimidine. ATP + 4-Amino-5-hydroxymethyl-2-methylpyrimidine <=> ADP + 4-Amino-2-methyl-5-(phosphooxymethyl)pyrimidine (R03471, EC 2.7.1.49). Catalysed by hydroxymethylpyrimidine/phosphomethylpyrimidine kinase: thiD.
(3) 4-Amino-2-methyl-5-(phosphooxymethyl)pyrimidine <=> 4-Amino-5-hydroxymethyl-2-methylpyrimidine diphosphate. Reaction R04509 (thiD), as in step 7 of module M00895.
(4) 4-Amino-5-hydroxymethyl-2-methylpyrimidine diphosphate + 4-Methyl-5-(2-phosphooxyethyl)thiazole <=> Thiamin monophosphate. 4-Amino-5-hydroxymethyl-2-methylpyrimidine diphosphate + 4-Methyl-5-(2-phosphooxyethyl)thiazole <=> Diphosphate + Thiamin monophosphate (R03223, EC 2.5.1.3). Catalysed by thiamine-phosphate pyrophosphorylase: thiE.

Acylglycerol degradation (module M00098, partly present):
(1) Triacylglycerol <=> 1,2-Diacyl-sn-glycerol. Triacylglycerol + H2O <=> 1,2-Diacyl-sn-glycerol + Fatty acid (R02250, EC 3.1.1.3). Catalysed by triacylglycerol lipase: STRCI_001173.
(2) 1,2-Diacyl-sn-glycerol <=> 1-Acylglycerol. 1,2-Diacyl-sn-glycerol + H2O <=> 1-Acylglycerol + Fatty acid (R02687, EC 3.1.1.3). Catalysed by triacylglycerol lipase: STRCI_001173.
(3) 1-Acylglycerol <=> Glycerol. Reaction R01351. No gene is listed for this step.

Toluene degradation, toluene => benzoate (module M00538, partly present):
(1) Toluene <=> Benzyl alcohol. Reaction R02550. No gene is listed for this step.
(2) Benzyl alcohol <=> Benzaldehyde. Benzyl alcohol + NAD+ <=> Benzaldehyde + NADH + H+ (R01763, EC 1.1.1.90). Catalysed by aryl-alcohol dehydrogenase: STRCI_007868.
(3) Benzaldehyde <=> Benzoate. Benzaldehyde + NAD+ + H2O <=> Benzoate + NADH + H+ (R01419, EC 1.2.1.28). Catalysed by benzaldehyde dehydrogenase (NAD): STRCI_007247.

Glycogen degradation, glycogen => glucose-6P (module M00855, partly present):
(1) Starch <=> D-Glucose 1-phosphate. Starch + Orthophosphate <=> Amylose + D-Glucose 1-phosphate (R02111, EC 2.4.1.1). Catalysed by glycogen phosphorylase: glgP (STRCI_005614); 4-alpha-glucanotransferase: malQ (STRCI_002957).
(2) D-Glucose 1-phosphate <=> D-Glucose 6-phosphate (R08639, EC 5.4.2.2). Catalysed by phosphoglucomutase: pgm.

dTDP-L-olivose biosynthesis (module M00801, partly present):
(1) dTDP-4-oxo-6-deoxy-D-glucose <=> dTDP-3,4-dioxo-2,6-dideoxy-D-glucose. dTDP-4-oxo-6-deoxy-D-glucose <=> dTDP-3,4-dioxo-2,6-dideoxy-D-glucose + H2O (R05518, EC 4.2.1.159). Catalysed by dTDP-4-dehydro-6-deoxy-alpha-D-glucopyranose 2,3-dehydratase: STRCI_006074.
(2) dTDP-3,4-dioxo-2,6-dideoxy-D-glucose <=> dTDP-4-oxo-2,6-dideoxy-D-glucose. dTDP-3,4-dioxo-2,6-dideoxy-D-glucose + NADPH + H+ <=> dTDP-4-oxo-2,6-dideoxy-D-glucose + NADP+ (R05526, EC 1.1.1.384). Catalysed by dTDP-3,4-didehydro-2,6-dideoxy-alpha-D-glucose 3-reductase: STRCI_006073.
(3) dTDP-4-oxo-2,6-dideoxy-D-glucose <=> dTDP-4-oxo-2,6-dideoxy-L-mannose. Reaction R08597. No gene is listed for this step.
(4) dTDP-4-oxo-2,6-dideoxy-L-mannose <=> dTDP-L-olivose. Reaction R06434. No gene is listed for this step.

Guanine ribonucleotide degradation, GMP => Urate (module M00959, partly present):
(1) GMP <=> Guanosine. GMP + H2O <=> Guanosine + Orthophosphate (R01227, EC 3.1.3.5). Catalysed by 5'-nucleotidase: STRCI_003872; 5'-nucleotidase: STRCI_003207.
(2) Guanosine <=> Guanine. Guanosine + Orthophosphate <=> Guanine + alpha-D-Ribose 1-phosphate (R02147, EC 2.4.2.1). Catalysed by purine-nucleoside phosphorylase: STRCI_005100; purine-nucleoside/S-methyl-5'-thioadenosine phosphorylase / adenosine deaminase: pgeF.
(3) Guanine <=> Xanthine. Reaction R01676. No gene is listed for this step.
(4) Xanthine <=> Urate. Reaction R02103 or R02107. No gene is listed for this step.

Further reactions:
  Acetoacetyl-[acp] <=> (3R)-3-Hydroxybutanoyl-[acyl-carrier protein]. (3R)-3-Hydroxybutanoyl-[acyl-carrier protein] + NADP+ <=> Acetoacetyl-[acp] + NADPH + H+ (R04533, EC 1.1.1.100). Catalysed by 3-oxoacyl-[acyl-carrier protein] reductase: STRCI_000221, STRCI_001052, fabG (STRCI_001371), fabG (STRCI_001933), STRCI_001956, STRCI_002219, STRCI_005947, STRCI_006081, STRCI_006497, fabG (STRCI_007733).
  Butyryl-[acp] + Malonyl-[acyl-carrier protein] <=> 3-Oxohexanoyl-[acp]. Butyryl-[acp] + Malonyl-[acyl-carrier protein] <=> 3-Oxohexanoyl-[acp] + CO2 + Acyl-carrier protein (R04952, EC 2.3.1.179). Catalysed by 3-oxoacyl-[acyl-carrier-protein] synthase II: STRCI_000033, STRCI_000640, fabF, STRCI_004201.
  3-Oxohexanoyl-[acp] <=> (3R)-3-Hydroxyhexanoyl-[acyl-carrier protein]. (3R)-3-Hydroxyhexanoyl-[acyl-carrier protein] + NADP+ <=> 3-Oxohexanoyl-[acp] + NADPH + H+ (R04953, EC 1.1.1.100). Catalysed by 3-oxoacyl-[acyl-carrier protein] reductase: STRCI_000221, STRCI_001052, fabG, STRCI_001956, STRCI_002219, STRCI_005947, STRCI_006081, STRCI_006497.
  Hexanoyl-[acp] + Malonyl-[acyl-carrier protein] <=> 3-Oxooctanoyl-[acp]. Hexanoyl-[acp] + Malonyl-[acyl-carrier protein] <=> 3-Oxooctanoyl-[acp] + CO2 + Acyl-carrier protein (R04957, EC 2.3.1.179). Catalysed by 3-oxoacyl-[acyl-carrier-protein] synthase II: STRCI_000033, STRCI_000640, fabF, STRCI_004201.
  3-Oxooctanoyl-[acp] <=> (3R)-3-Hydroxyoctanoyl-[acyl-carrier protein]. (3R)-3-Hydroxyoctanoyl-[acyl-carrier protein] + NADP+ <=> 3-Oxooctanoyl-[acp] + NADPH + H+ (R04536, EC 1.1.1.100). Catalysed by 3-oxoacyl-[acyl-carrier protein] reductase: STRCI_000221, STRCI_001052, fabG, STRCI_001956, STRCI_002219, STRCI_005947, STRCI_006081, STRCI_006497.
  Octanoyl-[acp] + Malonyl-[acyl-carrier protein] <=> 3-Oxodecanoyl-[acp]. Octanoyl-[acp] + Malonyl-[acyl-carrier protein] <=> 3-Oxodecanoyl-[acp] + CO2 + Acyl-carrier protein (R04960, EC 2.3.1.179). Catalysed by 3-oxoacyl-[acyl-carrier-protein] synthase II: STRCI_000033, STRCI_000640, fabF, STRCI_004201.
  3-Oxodecanoyl-[acp] <=> (3R)-3-Hydroxydecanoyl-[acyl-carrier protein]. (3R)-3-Hydroxydecanoyl-[acyl-carrier protein] + NADP+ <=> 3-Oxodecanoyl-[acp] + NADPH (R04534, EC 1.1.1.100). Catalysed by 3-oxoacyl-[acyl-carrier protein] reductase: STRCI_000221, STRCI_001052, fabG, STRCI_001956, STRCI_002219, STRCI_005947, STRCI_006081, STRCI_006497.
  Decanoyl-[acp] + Malonyl-[acyl-carrier protein] <=> 3-Oxododecanoyl-[acp]. Decanoyl-[acp] + Malonyl-[acyl-carrier protein] <=> 3-Oxododecanoyl-[acp] + CO2 + Acyl-carrier protein (R04963, EC 2.3.1.179). Catalysed by 3-oxoacyl-[acyl-carrier-protein] synthase II: STRCI_000033, STRCI_000640, fabF, STRCI_004201.
  3-Oxododecanoyl-[acp] <=> (3R)-3-Hydroxydodecanoyl-[acyl-carrier protein]. (3R)-3-Hydroxydodecanoyl-[acyl-carrier protein] + NADP+ <=> 3-Oxododecanoyl-[acp] + NADPH + H+ (R04964, EC 1.1.1.100). Catalysed by 3-oxoacyl-[acyl-carrier protein] reductase: STRCI_000221, STRCI_001052, fabG, STRCI_001956, STRCI_002219, STRCI_005947, STRCI_006081, STRCI_006497.
  Dodecanoyl-[acyl-carrier protein] + Malonyl-[acyl-carrier protein] <=> 3-Oxotetradecanoyl-[acp]. Dodecanoyl-[acyl-carrier protein] + Malonyl-[acyl-carrier protein] <=> 3-Oxotetradecanoyl-[acp] + CO2 + Acyl-carrier protein (R04726, EC 2.3.1.179). Catalysed by 3-oxoacyl-[acyl-carrier-protein] synthase II: STRCI_000033, STRCI_000640, fabF, STRCI_004201.
  3-Oxotetradecanoyl-[acp] <=> (3R)-3-Hydroxytetradecanoyl-[acyl-carrier protein]. (3R)-3-Hydroxytetradecanoyl-[acyl-carrier protein] + NADP+ <=> 3-Oxotetradecanoyl-[acp] + NADPH + H+ (R04566, EC 1.1.1.100). Catalysed by 3-oxoacyl-[acyl-carrier protein] reductase: STRCI_000221, STRCI_001052, fabG, STRCI_001956, STRCI_002219, STRCI_005947, STRCI_006081, STRCI_006497.
  Tetradecanoyl-[acp] + Malonyl-[acyl-carrier protein] <=> 3-Oxohexadecanoyl-[acp]. Tetradecanoyl-[acp] + Malonyl-[acyl-carrier protein] <=> 3-Oxohexadecanoyl-[acp] + CO2 + Acyl-carrier protein (R04968, EC 2.3.1.179). Catalysed by 3-oxoacyl-[acyl-carrier-protein] synthase II: STRCI_000033, STRCI_000640, fabF, STRCI_004201.
  3-Oxohexadecanoyl-[acp] <=> (3R)-3-Hydroxypalmitoyl-[acyl-carrier protein]. (3R)-3-Hydroxypalmitoyl-[acyl-carrier protein] + NADP+ <=> 3-Oxohexadecanoyl-[acp] + NADPH + H+ (R04543, EC 1.1.1.100). Catalysed by 3-oxoacyl-[acyl-carrier protein] reductase: STRCI_000221, STRCI_001052, fabG, STRCI_001956, STRCI_002219, STRCI_005947, STRCI_006081, STRCI_006497.
  3-Oxopropanoate <=> 3-Hydroxypropanoate. 3-Hydroxypropanoate + NADP+ <=> 3-Oxopropanoate + NADPH + H+ (R09289, EC 1.1.1.-). Catalysed by 3-hydroxypropanoate dehydrogenase: STRCI_005251; 3-hydroxy acid dehydrogenase / malonic semialdehyde reductase: STRCI_003023.
  3-Hydroxypropionyl-CoA <=> Propenoyl-CoA. 3-Hydroxypropionyl-CoA <=> Propenoyl-CoA + H2O (R03045, EC 4.2.1.17). Catalysed by enoyl-CoA hydratase: STRCI_005623, STRCI_007919; 3-hydroxyacyl-CoA dehydrogenase / enoyl-CoA hydratase / 3-hydroxybutyryl-CoA epimerase: STRCI_000060, STRCI_006845.
  Long-chain trans-2-enoyl-[acyl-carrier protein] => Long-chain acyl-[acyl-carrier protein]. Long-chain acyl-[acyl-carrier protein] + NAD+ <=> Long-chain trans-2-enoyl-[acyl-carrier protein] + NADH + H+ (R13261, EC 1.3.1.118). Catalysed by meromycolic acid enoyl-[acyl-carrier protein] reductase: fabI (STRCI_001932).
  Very-long-chain trans-2-enoyl-[acyl-carrier protein] => Very-long-chain acyl-[acyl-carrier protein]. Very-long-chain acyl-[acyl-carrier protein] + NAD+ <=> Very-long-chain trans-2-enoyl-[acyl-carrier protein] + NADH + H+ (R13265, EC 1.3.1.118). Catalysed by meromycolic acid enoyl-[acyl-carrier protein] reductase: fabI.
  Ultra-long-chain mono-unsaturated trans-2-enoyl-[acyl-carrier protein] <=> Ultra-long-chain mono-unsaturated acyl-[acyl-carrier protein]. Ultra-long-chain mono-unsaturated acyl-[acyl-carrier protein] + NAD+ <=> Ultra-long-chain mono-unsaturated trans-2-enoyl-[acyl-carrier protein] + NADH + H+ (R13269, EC 1.3.1.118). Catalysed by meromycolic acid enoyl-[acyl-carrier protein] reductase: fabI.
  Ultra-long-chain di-unsaturated trans-2-enoyl-[acyl-carrier protein] <=> Ultra-long-chain di-unsaturated acyl-[acyl-carrier protein]. Ultra-long-chain di-unsaturated acyl-[acyl-carrier protein] + NAD+ <=> Ultra-long-chain di-unsaturated trans-2-enoyl-[acyl-carrier protein] + NADH + H+ (R13273, EC 1.3.1.118). Catalysed by meromycolic acid enoyl-[acyl-carrier protein] reductase: fabI.
  3-Oxo-OPC8-CoA <=> OPC6-CoA. OPC6-CoA + Acetyl-CoA <=> CoA + 3-Oxo-OPC8-CoA (R07891, EC 2.3.1.16). Catalysed by acetyl-CoA acyltransferase: STRCI_002217, STRCI_002574, STRCI_008215, STRCI_001355, STRCI_006187.
  3-Oxo-OPC6-CoA <=> OPC4-CoA. OPC4-CoA + Acetyl-CoA <=> CoA + 3-Oxo-OPC6-CoA (R07895, EC 2.3.1.16). Catalysed by acetyl-CoA acyltransferase: STRCI_002217, STRCI_002574, STRCI_008215, STRCI_001355, STRCI_006187.
  3-Oxo-OPC4-CoA <=> (+)-7-Isojasmonic acid CoA. (+)-7-Isojasmonic acid CoA + Acetyl-CoA <=> CoA + 3-Oxo-OPC4-CoA (R07899, EC 2.3.1.16). Catalysed by acetyl-CoA acyltransferase: STRCI_002217, STRCI_002574, STRCI_008215, STRCI_001355, STRCI_006187.
  (2S)-Ethylmalonyl-CoA <=> (2R)-Ethylmalonyl-CoA (R09979, EC 5.1.99.1). Catalysed by methylmalonyl-CoA/ethylmalonyl-CoA epimerase: mce.
  (2R)-Ethylmalonyl-CoA <=> (2S)-Methylsuccinyl-CoA (R09292, EC 5.4.99.63). Catalysed by ethylmalonyl-CoA mutase: STRCI_006605.
  D-Erythrose 4-phosphate + Glycerone phosphate <=> Sedoheptulose 1,7-bisphosphate. Sedoheptulose 1,7-bisphosphate <=> Glycerone phosphate + D-Erythrose 4-phosphate (R01829, EC 4.1.2.13). Catalysed by fructose-bisphosphate aldolase, class II: STRCI_000780, fbaA.
  S-Adenosylmethioninamine <=> 5'-Methylthioadenosine. S-Adenosylmethioninamine + Putrescine <=> 5'-Methylthioadenosine + Spermidine (R01920, EC 2.5.1.16). Catalysed by spermidine synthase: STRCI_004382.
  5'-Methylthioadenosine <=> S-Methyl-5-thio-D-ribose 1-phosphate. 5'-Methylthioadenosine + Orthophosphate <=> Adenine + S-Methyl-5-thio-D-ribose 1-phosphate (R01402, EC 2.4.2.28). Catalysed by 5'-methylthioadenosine phosphorylase: STRCI_003562; purine-nucleoside/S-methyl-5'-thioadenosine phosphorylase / adenosine deaminase: pgeF.
  S-Methyl-5-thio-D-ribose 1-phosphate <=> S-Methyl-5-thio-D-ribulose 1-phosphate (R04420, EC 5.3.1.23). Catalysed by methylthioribose-1-phosphate isomerase: mtnA (STRCI_003362).
  Geranylgeranyl diphosphate <=> Prephytoene diphosphate. 2 Geranylgeranyl diphosphate <=> Diphosphate + Prephytoene diphosphate (R02065, EC 2.5.1.32). Catalysed by 15-cis-phytoene synthase: STRCI_000228, hpnD (STRCI_006882).
  Prephytoene diphosphate <=> 15-cis-Phytoene. Prephytoene diphosphate <=> Diphosphate + 15-cis-Phytoene (R04218, EC 2.5.1.32). Catalysed by 15-cis-phytoene synthase: STRCI_000228, hpnD.
  trans-Anhydromevalonate 5-phosphate <=> Isopentenyl phosphate. trans-Anhydromevalonate 5-phosphate <=> Isopentenyl phosphate + CO2 (R12895, EC 4.1.1.126). Catalysed by flavin prenyltransferase: STRCI_004685.
  Orsellinate-[acp] <=> 2-Methoxyorsellinate-[acp]. S-Adenosyl-L-methionine + Orsellinate-[acp] <=> S-Adenosyl-L-homocysteine + 2-Methoxyorsellinate-[acp] (R11413, EC 2.1.1.-). Catalysed by orsellinic acid C2-O-methyltransferase: STRCI_006242.
  Chorismate <=> 2-Amino-2-deoxyisochorismate. 2-Amino-2-deoxyisochorismate + L-Glutamate <=> Chorismate + L-Glutamine (R08956, EC 2.6.1.86). Catalysed by 2-amino-4-deoxychorismate synthase: STRCI_002330.
  Dolichyl phosphate D-mannose + [Protein]-L-serine <=> (Man)1 (Ser/Thr)1. Dolichyl phosphate D-mannose + [Protein]-L-serine <=> Dolichyl phosphate + G13027 (R07620, EC 2.4.1.109). Catalysed by dolichyl-phosphate-mannose-protein mannosyltransferase: STRCI_003522, STRCI_008530.
  CTP + D-Ribitol 5-phosphate <=> CDP-ribitol. CTP + D-Ribitol 5-phosphate <=> Diphosphate + CDP-ribitol (R02921, EC 2.7.7.40). Catalysed by ribitol-5-phosphate 2-dehydrogenase (NADP+) / D-ribitol-5-phosphate cytidylyltransferase: STRCI_002877.
  Chorismate <=> Isochorismate (R01717, EC 5.4.4.2). Catalysed by isochorismate synthase: STRCI_000340.
  L-2-Aminoadipate <=> 2-Oxoadipate. L-2-Aminoadipate + 2-Oxoglutarate <=> 2-Oxoadipate + L-Glutamate (R01939, EC 2.6.1.39). Catalysed by 2-aminoadipate transaminase: STRCI_004625.
  D-Glycerate <=> 2-Phospho-D-glycerate. D-Glycerate + ATP <=> 2-Phospho-D-glycerate + ADP (R08572, EC 2.7.1.165). Catalysed by glycerate 2-kinase: STRCI_006599.
  N6-(L-1,3-Dicarboxypropyl)-L-lysine <=> L-Lysine. N6-(L-1,3-Dicarboxypropyl)-L-lysine + NAD+ + H2O <=> L-Lysine + 2-Oxoglutarate + NADH + H+ (R00715, EC 1.5.1.7). Catalysed by saccharopine dehydrogenase (NAD+, L-lysine forming): STRCI_006728.
  2-Phosphoglycolate <=> Glycolate. 2-Phosphoglycolate + H2O <=> Glycolate + Orthophosphate (R01334, EC 3.1.3.18). Catalysed by phosphoglycolate phosphatase: STRCI_003743.
  Glycolate + Oxygen <=> Glyoxylate + Hydrogen peroxide (R00475, EC 1.1.3.15). Catalysed by glycolate dehydrogenase FAD-linked subunit: STRCI_003274.
  Glyoxylate + L-Glutamate <=> 2-Oxoglutarate + Glycine. Glycine + 2-Oxoglutarate <=> Glyoxylate + L-Glutamate (R00372, EC 2.6.1.-). Catalysed by 2-aminoadipate transaminase: STRCI_004625.
  Glyoxylate <=> Glycine. L-Alanine + Glyoxylate <=> Pyruvate + Glycine (R00369, EC 2.6.1.-). Catalysed by 2-aminoadipate transaminase: STRCI_004625.
  Malonyl-[acp] methyl ester <=> 3-Ketoglutaryl-[acp] methyl ester. Malonyl-[acp] methyl ester + Malonyl-[acyl-carrier protein] <=> 3-Ketoglutaryl-[acp] methyl ester + CO2 + Acyl-carrier protein (R10115, EC 2.3.1.179). Catalysed by 3-oxoacyl-[acyl-carrier-protein] synthase II: STRCI_000033, STRCI_000640, fabF, STRCI_004201.
  3-Ketoglutaryl-[acp] methyl ester <=> 3-Hydroxyglutaryl-[acp] methyl ester. 3-Ketoglutaryl-[acp] methyl ester + NADPH + H+ <=> 3-Hydroxyglutaryl-[acp] methyl ester + NADP+ (R10116, EC 1.1.1.100). Catalysed by 3-oxoacyl-[acyl-carrier protein] reductase: STRCI_000221, STRCI_001052, fabG, STRCI_001956, STRCI_002219, STRCI_005947, STRCI_006081, STRCI_006497.
  Glutaryl-[acp] methyl ester <=> 3-Ketopimeloyl-[acp] methyl ester. Glutaryl-[acp] methyl ester + Malonyl-[acyl-carrier protein] <=> 3-Ketopimeloyl-[acp] methyl ester + CO2 + Acyl-carrier protein (R10119, EC 2.3.1.179). Catalysed by 3-oxoacyl-[acyl-carrier-protein] synthase II: STRCI_000033, STRCI_000640, fabF, STRCI_004201.
  3-Ketopimeloyl-[acp] methyl ester <=> 3-Hydroxypimeloyl-[acp] methyl ester. 3-Ketopimeloyl-[acp] methyl ester + NADPH + H+ <=> 3-Hydroxypimeloyl-[acp] methyl ester + NADP+ (R10120, EC 1.1.1.100). Catalysed by 3-oxoacyl-[acyl-carrier protein] reductase: STRCI_000221, STRCI_001052, fabG, STRCI_001956, STRCI_002219, STRCI_005947, STRCI_006081, STRCI_006497.
  5-epi-Valiolol 7-phosphate <=> 1-epi-Valienol 7-phosphate (R11244). Catalysed by cyclitol oxidoreductase: STRCI_000651.
  L-Proline <=> L-Prolyl-[pcp]. L-Proline + Peptidyl-carrier protein + ATP <=> L-Prolyl-[pcp] + AMP + Diphosphate (R06746, EC 6.2.1.53). Catalysed by L-proline---[L-prolyl-carrier protein] ligase: STRCI_006116.
  L-Prolyl-[pcp] <=> Pyrrole-2-carbonyl-[pcp]. L-Prolyl-[pcp] + 2 Electron-transferring flavoprotein <=> Pyrrole-2-carbonyl-[pcp] + 2 Reduced electron-transferring flavoprotein (R06747, EC 1.3.8.14). Catalysed by L-prolyl-PCP dehydrogenase: STRCI_006117.
  D-Ribulose 1-phosphate <=> Glycerone phosphate. D-Ribulose 1-phosphate <=> Glycerone phosphate + Glycolaldehyde (R12696, EC 4.1.2.17). Catalysed by L-fuculose-phosphate aldolase: STRCI_001970.
  Demethylmenaquinol <=> Menaquinol. Demethylmenaquinol + S-Adenosyl-L-methionine <=> Menaquinol + S-Adenosyl-L-homocysteine (R09736, EC 2.1.1.163). Catalysed by demethylmenaquinone methyltransferase / 2-methoxy-6-polyprenyl-1,4-benzoquinol methylase: STRCI_004743.
  4-Hydroxybenzoate + all-trans-Polyprenyl diphosphate <=> 4-Hydroxy-3-polyprenylbenzoate. all-trans-Polyprenyl diphosphate + 4-Hydroxybenzoate <=> 4-Hydroxy-3-polyprenylbenzoate + Diphosphate (R05000, EC 2.5.1.39). Catalysed by 4-hydroxybenzoate polyprenyltransferase: STRCI_004684.
  4-Hydroxy-3-polyprenylbenzoate <=> 2-Polyprenylphenol. 2-Polyprenylphenol + CO2 <=> 4-Hydroxy-3-polyprenylbenzoate (R04985, EC 4.1.1.98). Catalysed by 4-hydroxy-3-polyprenylbenzoate decarboxylase: STRCI_004683; flavin prenyltransferase: STRCI_004685.
  2-Methoxy-6-all-trans-polyprenyl-1,4-benzoquinol <=> 5-Methoxy-2-methyl-3-(all-trans-polyprenyl)benzene-1,4-diol. S-Adenosyl-L-methionine + 2-Methoxy-6-all-trans-polyprenyl-1,4-benzoquinol <=> S-Adenosyl-L-homocysteine + 5-Methoxy-2-methyl-3-(all-trans-polyprenyl)benzene-1,4-diol (R09737, EC 2.1.1.201). Catalysed by demethylmenaquinone methyltransferase / 2-methoxy-6-polyprenyl-1,4-benzoquinol methylase: STRCI_004743.
  UDP-glucose <=> UDP-glucuronate. UDP-glucose + H2O + 2 NAD+ <=> UDP-glucuronate + 2 NADH + 2 H+ (R00286, EC 1.1.1.22). Catalysed by UDPglucose 6-dehydrogenase: STRCI_003405.
  Xylitol <=> D-Xylulose. Xylitol + NAD+ <=> D-Xylulose + NADH + H+ (R01896, EC 1.1.1.14). Catalysed by L-iditol 2-dehydrogenase: STRCI_000650.
  D-Xylulose <=> D-Xylulose 5-phosphate. ATP + D-Xylulose <=> ADP + D-Xylulose 5-phosphate (R01639, EC 2.7.1.17). Catalysed by xylulokinase: xylB (STRCI_001029), STRCI_002726.
  Tetracycline <=> Chlortetracycline. Tetracycline + FADH2 + Cl- + Oxygen + H+ <=> Chlortetracycline + FAD + 2 H2O (R11478, EC 1.14.19.49). Catalysed by tetracycline 7-halogenase / FADH2 O2-dependent halogenase: STRCI_006110, STRCI_006112, STRCI_006113, STRCI_006114, STRCI_007874, STRCI_007875.
  L-Galactose <=> L-Galactono-1,4-lactone. L-Galactose + NAD+ <=> L-Galactono-1,4-lactone + NADH + H+ (R07675, EC 1.1.1.122). Catalysed by D-threo-aldose 1-dehydrogenase: STRCI_003976, STRCI_007076.
  Oxaloacetate <=> L-Aspartate. L-Aspartate + 2-Oxoglutarate <=> Oxaloacetate + L-Glutamate (R00355, EC 2.6.1.1). Catalysed by aspartate aminotransferase: STRCI_004823.
  Pyruvate <=> L-Alanine. L-Alanine + 2-Oxoglutarate <=> Pyruvate + L-Glutamate (R00258, EC 2.6.1.2). Catalysed by alanine-synthesizing transaminase: STRCI_005168, STRCI_006482.
  N-Acetyl-L-citrulline <=> L-Citrulline. N-Acetyl-L-citrulline + H2O <=> Acetate + L-Citrulline (R09107, EC 3.5.1.16). Catalysed by acetylornithine deacetylase: STRCI_004650.
  Anthraniloyl-CoA <=> 2-Methylquinolin-4-ol. Anthraniloyl-CoA + 2 Malonyl-CoA <=> 2-Methylquinolin-4-ol + 3 CO2 + 3 CoA (R12049, EC 2.3.1.-). Catalysed by acyl carrier protein: STRCI_000032, STRCI_000641, acpP (STRCI_000661), STRCI_000676, STRCI_002633, STRCI_004070.
  Validoxylamine A 7'-phosphate <=> Validoxylamine A. Validoxylamine A 7'-phosphate + H2O <=> Validoxylamine A + Orthophosphate (R11240, EC 3.1.3.101). Catalysed by validoxylamine A 7'-phosphate phosphatase: STRCI_006247.
  Indoleglycerol phosphate <=> Indole. Indoleglycerol phosphate <=> Indole + D-Glyceraldehyde 3-phosphate (R02340, EC 4.2.1.20). Catalysed by tryptophan synthase alpha chain: trpA; tryptophan synthase beta chain: trpB.
  Acetate <=> Acetyl-CoA. ATP + Acetate + CoA <=> AMP + Diphosphate + Acetyl-CoA (R00235, EC 6.2.1.1). Catalysed by acetyl-CoA synthetase: acs (STRCI_004460), STRCI_006449, STRCI_007122, STRCI_007922.
  L-Gulonate <=> L-Gulono-1,4-lactone. L-Gulono-1,4-lactone + H2O <=> L-Gulonate (R02933, EC 3.1.1.17). Catalysed by gluconolactonase: STRCI_007608.
  5,10-Methylenetetrahydrofolate <=> 5-Methyltetrahydrofolate. 5-Methyltetrahydrofolate + NAD+ <=> 5,10-Methylenetetrahydrofolate + NADH + H+ (R07168, EC 1.5.1.54). Catalysed by methylenetetrahydrofolate reductase (NADH): metF (STRCI_002314).
  2-Oxo-3-hydroxy-4-phosphobutanoate <=> O-Phospho-4-hydroxy-L-threonine. O-Phospho-4-hydroxy-L-threonine + 2-Oxoglutarate <=> 2-Oxo-3-hydroxy-4-phosphobutanoate + L-Glutamate (R05085, EC 2.6.1.52). Catalysed by phosphoserine aminotransferase: serC.
  Pyridoxine phosphate <=> Pyridoxal phosphate. Pyridoxine phosphate + Oxygen <=> Hydrogen peroxide + Pyridoxal phosphate (R00278, EC 1.4.3.5). Catalysed by pyridoxamine 5'-phosphate oxidase: STRCI_003655, pdxH (STRCI_003696), STRCI_007821.
  L-4-Hydroxyphenylglycine + L-Arginine + L-Serine <=> Nocardicin G. 5 ATP + 3 L-4-Hydroxyphenylglycine + L-Arginine + L-Serine + H2O <=> 5 AMP + 5 Diphosphate + Nocardicin G + L-4-Hydroxyphenylglycyl-L-arginine (R10880). Catalysed by MbtH protein: STRCI_000345, STRCI_000965, STRCI_001048, STRCI_008007.
  D-Galactonate <=> 2-Dehydro-3-deoxy-D-galactonate. D-Galactonate <=> 2-Dehydro-3-deoxy-D-galactonate + H2O (R03033, EC 4.2.1.6). Catalysed by galactonate dehydratase: STRCI_002652.
  3-O-alpha-Mycarosylerythronolide B <=> Erythromycin D. dTDP-D-desosamine + 3-O-alpha-Mycarosylerythronolide B <=> Erythromycin D + dTDP (R05531, EC 2.4.1.278). Catalysed by 3-alpha-mycarosylerythronolide B desosaminyl transferase: STRCI_006233.
  L-Lysine <=> Cadaverine. L-Lysine <=> Cadaverine + CO2 (R00462, EC 4.1.1.18). Catalysed by lysine decarboxylase: desA (STRCI_003146).
  Phosphoenolpyruvate <=> 3-Phosphonopyruvate (R00661, EC 5.4.2.9). Catalysed by phosphoenolpyruvate phosphomutase: STRCI_003017.
  3-Phosphonopyruvate <=> Phosphonoacetaldehyde. 3-Phosphonopyruvate <=> Phosphonoacetaldehyde + CO2 (R04053, EC 4.1.1.82). Catalysed by phosphonopyruvate decarboxylase: aepY (STRCI_003016).
  Thiamin monophosphate <=> Thiamine. Thiamin monophosphate + H2O <=> Thiamine + Orthophosphate (R02135, EC 3.1.3.100). Catalysed by ribosome biogenesis GTPase / thiamine phosphate phosphatase: rsgA (STRCI_005400), rsgA (STRCI_006413).
  2-trans,6-trans-Farnesal <=> Farnesoic acid. 2-trans,6-trans-Farnesal + NAD+ + H2O <=> Farnesoic acid + NADH + H+ (R08146, EC 1.2.1.3). Catalysed by aldehyde dehydrogenase (NAD+): STRCI_000463, STRCI_001788, STRCI_002554, STRCI_004524, STRCI_005095, STRCI_008506.
  Maleic acid <=> Fumarate (R01087, EC 5.2.1.1). Catalysed by maleate isomerase: STRCI_003186.
  L-Threonine <=> 2-Oxobutanoate. L-Threonine <=> 2-Oxobutanoate + Ammonia (R00996, EC 4.3.1.19). Catalysed by threonine dehydratase: STRCI_000214, ilvA.
  (Gal)1 (GlcNAc)2 (S)1 <=> (Gal)1 (GlcNAc)1 (S)1. G13074 + H2O <=> G01391 + N-Acetyl-D-glucosamine (R07809, EC 3.2.1.52). Catalysed by hexosaminidase: STRCI_003294, STRCI_005029, STRCI_007884.
  (Gal)1 (GlcNAc)2 (S)2 <=> (Gal)1 (GlcNAc)1 (S)1. G13073 + H2O <=> G01391 + N-Acetyl-D-glucosamine 6-sulfate (R07810, EC 3.2.1.52). Catalysed by hexosaminidase: STRCI_003294, STRCI_005029, STRCI_007884.
